One subsystem of AGORA2 Salmonella enterica subsp enterica serovar Heidelberg str 41566, a genome-scale metabolic model of Salmonella enterica subsp enterica serovar Heidelberg str 41566, version 2.01: 3 reactions and 8 genes.

1. 3-Sulfoalanine Carboxy-Lyase, EC 4.1.1.15, 4.1.1.29
   L-cysteate(1-) + proton => Carbon dioxide + Taurine  (cytosol)
   Genes: WP_001278580.1 or WP_000978689.1

2. L-arginine:taurine amidinotransferase
   L-arginine + Taurine <=> Ornithine + Taurocyamine  (cytosol)
   Genes: SEEH1566_RS27445 or WP_001072435.1 or WP_000130175.1 or SEEH1566_RS32285 or SEEH1566_RS36255

3. Hypotaurine:NAD+ Oxidoreductase
   Water + Hypotaurine + Nicotinamide adenine dinucleotide <=> proton + Nicotinamide adenine dinucleotide - reduced + Taurine  (cytosol)
   Genes: WP_000160778.1

Genes: WP_001278580.1, WP_000978689.1, SEEH1566_RS27445, WP_001072435.1, WP_000130175.1, SEEH1566_RS32285, SEEH1566_RS36255, WP_000160778.1

Subsystem: Taurine and hypotaurine metabolism